The Consensus Genome-Scale Metabolic Model of Yeast (SandraCastilloPriego/CarveFungi): C5-branched dibasic acid metabolism
Organism: Saccharomyces cerevisiae S288C
5 reactions and 4 genes.

reaction | equation | compartment | EC | gene rule | PMID
itaconate-CoA ligase (ADP-forming) | ATP + CoA + itaconate <=> ADP + itaconyl-CoA + phosphate | mitochondrion | 6.2.1.5 | LSC2 and LSC1 | 9874242
spontaneous cis-aconitate(3-) to trans-aconitate | cis-aconitate <=> trans-aconitate | mitochondrion | - | - | 11329290
spontaneous cis-aconitate(3-) to trans-aconitate | cis-aconitate <=> trans-aconitate | cytoplasm | - | - | 11329290
trans-aconitate 3-methyltransferase | S-adenosyl-L-methionine + trans-aconitate => (2E)-3-(methoxycarbonyl)pent-2-enedioic acid + S-adenosyl-L-homocysteine | cytoplasm | 2.1.1.145 | TMT1 | 15147181
4-hydroxy-4-methyl-2-oxoglutarate pyruvate-lyase (pyruvate-forming) | 4-hydroxy-4-methyl-2-oxoglutarate <=> 2 pyruvate | cytoplasm | 4.1.3.17, 4.1.1.3 | YER010C | -